The Consensus Genome-Scale Metabolic Model of Yeast (hongzhonglu/digital_cell_course): genome-scale metabolic model of Saccharomyces cerevisiae S288C
File BY4741_Stressed_1784042160_C50_BY40.xml in the GitHub repository hongzhonglu/digital_cell_course.

The model has 2360 reactions, 2219 metabolites and 697 genes. Metabolites by compartment: cytoplasm 722, extracellular 276, mitochondrion 238, endoplasmic reticulum membrane 212, lipid particle 124, mitochondrial membrane 113, peroxisome 96, endoplasmic reticulum 89, nucleus 75, cell envelope 68, vacuolar membrane 62, Golgi 58, Golgi membrane 46, vacuole 40.

Subsystems (reactions, genes):
- Exchange reaction: 273, 0
- Transport [c, e]: 189, 76
- SLIME reaction: 188, 0
- Transport [c, m]: 103, 19
- Glycerolipid metabolism: 101, 21
- Transport [erm, lp]: 78, 0
- Glycerophospholipid metabolism: 75, 17
- Sphingolipid metabolism: 72, 6
- Transport [c, erm]: 72, 3
- Inositol phosphate metabolism: 62, 12
- Purine metabolism: 52, 38
- Transport [c, n]: 49, 0
- Transport [ce, erm]: 44, 0
- Transport [er, g]: 40, 0
- Transport [erm, vm]: 40, 0
- Fatty acid degradation: 37, 2
- Pyrimidine metabolism: 36, 22
- Transport [c, lp]: 34, 0
- Transport [c, v]: 31, 10
- Transport [c, ce]: 30, 5
- Transport [erm, mm]: 30, 0
- Transport [c, er]: 27, 3
- Transport [c, p]: 26, 0
- Fatty acid ester pathway: 26, 20
- Arginine and proline metabolism: 25, 17
- tRNA metabolism: 25, 26
- Glycolysis / gluconeogenesis: 24, 39
- Transport [erm, gm]: 24, 0
- Glycine, serine and threonine metabolism: 23, 19
- Steroid biosynthesis: 19, 15
- Cysteine and methionine metabolism: 18, 19
- Fatty acid biosynthesis: 18, 10
- Valine, leucine and isoleucine metabolism: 17, 10
- Citrate cycle (TCA cycle): 17, 25
- Phenylalanine, tyrosine and tryptophan biosynthesis: 16, 13
- Transport [c, mm]: 15, 1
- Tryptophan metabolism: 14, 13
- Transport [c, g]: 14, 2
- Transport [c, vm]: 14, 1
- Starch and sucrose metabolism: 13, 29
- Sulfur metabolism: 13, 12
- Pentose phosphate pathway: 13, 19
- Pyruvate metabolism: 13, 19
- Histidine metabolism: 11, 8
- Complex alcohol metabolism: 11, 11
- Porphyrin and chlorophyll metabolism: 11, 14
- Alternate carbon metabolism: 11, 4
- Terpenoid backbone biosynthesis: 11, 8
- Alanine, aspartate and glutamate metabolism: 10, 11
- Folate biosynthesis: 10, 8
- Nicotinate and nicotinamide metabolism: 10, 15
- Oxidative phosphorylation: 10, 53
- Glutathione metabolism: 10, 19
- Thiamine metabolism: 10, 7
- Dipeptidases: 10, 2
- Riboflavin metabolism: 9, 8
- Lysine metabolism: 9, 13
- Pantothenate and coa biosynthesis: 9, 10
- Tyrosine metabolism: 9, 5
- Growth: 9, 0
- Arginine biosynthesis: 8, 7
- Transport [erm, n]: 8, 0
- Transport [vm, gm]: 8, 0
- Transport [vm, ce]: 8, 0
- N-glycan biosynthesis: 7, 17
- Pentose and glucuronate interconversions: 7, 3
- Glyoxylate and dicarboxylate metabolism: 7, 3
- Fructose and mannose metabolism: 7, 6
- Butanoate metabolism: 6, 5
- Nitrogen metabolism: 6, 2
- Transport [c, gm]: 6, 0
- Ubiquinone and other terpenoid-quinone biosynthesis: 5, 3
- Phenylalanine metabolism: 5, 8
- Galactose metabolism: 5, 2
- Transport [p, m]: 5, 0
- Phosphatidylinositol signaling system: 4, 1
- One carbon pool by folate: 4, 3
- Beta-alanine metabolism: 4, 3
- Amino sugar and nucleotide sugar metabolism: 4, 4
- Transport [erm, er]: 4, 0
- C5-branched dibasic acid metabolism: 3, 2
- Biosynthesis of unsaturated fatty acids: 3, 1
- Transport [m, mm]: 3, 0
- Vitamin b6 metabolism: 2, 1
- Superoxide metabolism: 2, 2
- Ascorbate and aldarate metabolism: 2, 1
- Taurine and hypotaurine metabolism: 2, 0
- Biotin metabolism: 1, 0
- Propanoate metabolism: 1, 0
- Other: 1, 1
- Insect hormone biosynthesis: 1, 1
- Glycosylphosphatidylinositol (gpi)-anchor biosynthesis: 1, 1

Biomass reaction biomass pseudoreaction: 55.3 ATP + 55.3 H2O + lipid + protein + carbohydrate + RNA + DNA + cofactor + ion => 55.3 ADP + biomass + 55.3 H+ + 55.3 phosphate